One subsystem of AGORA2 Streptococcus agalactiae GB00909, a genome-scale metabolic model of Streptococcus agalactiae GB00909, version 2.01: 6 reactions and 6 genes.

- 5-hydroxy-L-tryptophan + proton -> Carbon dioxide + Serotonin in the cytosol. 5-Hydroxy-L-Tryptophan Decarboxy-Lyase (EC 4.1.1.28), encoded by SAG0355_RS114015 or WP_000019267.1. MetaNetX MNXR95078.
- 5-hydroxykynurenine + proton -> 5-Hydroxykynurenamine + Carbon dioxide in the cytosol. 5-Hydroxykynurenamine Decarboxy-Lyase (EC 4.1.1.28), encoded by SAG0355_RS114015 or WP_000019267.1. MetaNetX MNXR279.
- 2 Acetyl-CoA <-> Acetoacetyl-CoA + Coenzyme A in the cytosol. Acetyl Coenzyme A C-Acetyltransferase (EC 2.3.1.9), encoded by SAG0355_RS117025 or (SAG0355_RS117025 or WP_000796097.1). Rhea 21039; KEGG R00238; MetaNetX MNXR95194.
- 5-(beta-Formylethyl)-4,6-dihydroxypicolinate + Water + Nicotinamide adenine dinucleotide phosphate <-> 5-(beta-Carboxyethyl)-4,6-dihydroxypicolinate + 2 proton + Nicotinamide adenine dinucleotide phosphate - reduced in the cytosol. 5-(2-Formylethyl)-4,6-dihydroxypicolinate: NADP+ Oxidoreductase, encoded by SAG0355_RS111275 or WP_000542450.1.
- 5-(beta-Formylethyl)-4,6-dihydroxypicolinate + Water + Nicotinamide adenine dinucleotide <-> 5-(beta-Carboxyethyl)-4,6-dihydroxypicolinate + 2 proton + Nicotinamide adenine dinucleotide - reduced in the cytosol. 5-(2-Formylethyl)-4,6-dihydroxypicolinate: NAD+ Oxidoreductase, encoded by SAG0355_RS111275 or WP_000542450.1.
- proton + L-tryptophan -> Carbon dioxide + Tryptamine in the cytosol. L-Tryptophan Decarboxy-Lyase (EC 4.1.1.28), encoded by WP_000019267.1 or SAG0355_RS114015. Rhea 30342; KEGG R00685; MetaNetX MNXR101250.

Genes: SAG0355_RS114015, WP_000019267.1, SAG0355_RS117025, WP_000796097.1, SAG0355_RS111275, WP_000542450.1

Subsystem: Tryptophan metabolism